Pathway: Ubiquinone and other terpenoid-quinone biosynthesis - Myroides sp. ZB35
KEGG pathway myz00130
Organism: Myroides sp. ZB35 (Prokaryotes > Bacteria > Bacteroidota > Myroides)
The steps and any description are KEGG's general ones. This genome's genes are matched to them by orthology.
Only part of this genome's gene assignments is listed here.
Class: Metabolism > Metabolism of cofactors and vitamins

Ubiquinone (UQ), also called coenzyme Q, and plastoquinone (PQ) are electron carriers in oxidative phosphorylation and photosynthesis, respectively. The quinoid nucleus of ubiquinone is derived from the shikimate pathway; 4-hydroxybenzoate is directly formed from chorismate in bacteria, while it can be formed from either chorismate or tyrosine in yeast. The following biosynthesis of terpenoid moiety involves reactions of prenylation, decarboxylation, and three hydroxylations alternating with three methylations. The order of these reactions are somewhat different between bacteria and yeast. Phylloquinone (vitamin K1), menaquinone (vitamin K2), and tocopherol (vitamin E) are fat-soluble vitamins. Phylloquinone is a compound present in all photosynthetic plants serving as a cofactor for photosystem I-mediated electron transport. Menaquinone is an obligatory component of the electron-transfer pathway in bacteria.

Menaquinone biosynthesis, chorismate (+ polyprenyl-PP) => menaquinol (module M00116, partly present):
1) Chorismate <=> Isochorismate (R01717, EC 5.4.4.2). Catalysed by isochorismate synthase: BK054_13975.
2) Isochorismate => 2-Succinyl-5-enolpyruvyl-6-hydroxy-3-cyclohexene-1-carboxylate. Isochorismate + 2-Oxoglutarate <=> 2-Succinyl-5-enolpyruvyl-6-hydroxy-3-cyclohexene-1-carboxylate + CO2 (R08165, EC 2.2.1.9). Catalysed by 2-succinyl-5-enolpyruvyl-6-hydroxy-3-cyclohexene-1-carboxylate synthase: BK054_16815.
3) 2-Succinyl-5-enolpyruvyl-6-hydroxy-3-cyclohexene-1-carboxylate => (1R,6R)-6-Hydroxy-2-succinylcyclohexa-2,4-diene-1-carboxylate. Reaction R08166.
4) (1R,6R)-6-Hydroxy-2-succinylcyclohexa-2,4-diene-1-carboxylate => 2-Succinylbenzoate. 2-Succinylbenzoate + H2O <=> (1R,6R)-6-Hydroxy-2-succinylcyclohexa-2,4-diene-1-carboxylate (R04031, EC 4.2.1.113). Catalysed by o-succinylbenzoate synthase: BK054_14200.
5) 2-Succinylbenzoate => 2-Succinylbenzoyl-CoA. ATP + 2-Succinylbenzoate + CoA <=> AMP + Diphosphate + 2-Succinylbenzoyl-CoA (R04030, EC 6.2.1.26). Catalysed by o-succinylbenzoate---CoA ligase: BK054_00825.
6) 2-Succinylbenzoyl-CoA <=> 1,4-Dihydroxy-2-naphthoyl-CoA. 2-Succinylbenzoyl-CoA <=> 1,4-Dihydroxy-2-naphthoyl-CoA + H2O (R07263, EC 4.1.3.36). Catalysed by naphthoate synthase: BK054_14180.
7) 1,4-Dihydroxy-2-naphthoyl-CoA => 1,4-Dihydroxy-2-naphthoate. 1,4-Dihydroxy-2-naphthoyl-CoA + H2O <=> 1,4-Dihydroxy-2-naphthoate + CoA (R07262, EC 3.1.2.28). Catalysed by 1,4-dihydroxy-2-naphthoyl-CoA hydrolase: BK054_13970.
8) 1,4-Dihydroxy-2-naphthoate + all-trans-Polyprenyl diphosphate => Demethylmenaquinol. all-trans-Polyprenyl diphosphate + 1,4-Dihydroxy-2-naphthoate <=> Demethylmenaquinol + Diphosphate + CO2 (R10757, EC 2.5.1.74). Catalysed by 1,4-dihydroxy-2-naphthoate polyprenyltransferase: BK054_14190.
9) Demethylmenaquinol => Menaquinol. Demethylmenaquinol + S-Adenosyl-L-methionine <=> Menaquinol + S-Adenosyl-L-homocysteine (R09736, EC 2.1.1.163). Catalysed by demethylmenaquinone methyltransferase / 2-methoxy-6-polyprenyl-1,4-benzoquinol methylase: BK054_08605.

Further reactions:
  2-Methoxy-6-all-trans-polyprenyl-1,4-benzoquinol => 5-Methoxy-2-methyl-3-(all-trans-polyprenyl)benzene-1,4-diol. S-Adenosyl-L-methionine + 2-Methoxy-6-all-trans-polyprenyl-1,4-benzoquinol <=> S-Adenosyl-L-homocysteine + 5-Methoxy-2-methyl-3-(all-trans-polyprenyl)benzene-1,4-diol (R09737, EC 2.1.1.201). Catalysed by demethylmenaquinone methyltransferase / 2-methoxy-6-polyprenyl-1,4-benzoquinol methylase: BK054_08605.
  Phylloquinol => Vitamin K1 epoxide. Gla protein + Vitamin K1 epoxide + H2O <=> Gla protein precursor + Phylloquinol + CO2 + Oxygen (R05144, EC 4.1.1.90). Catalysed by vitamin K-dependent gamma-carboxylase: BK054_06570.
  Phylloquinone => Phylloquinol. Phylloquinone + NADH + H+ <=> Phylloquinol + NAD+ (R03816, EC 1.6.5.2). Catalysed by NAD(P)H dehydrogenase (quinone): BK054_09645, BK054_12295; NAD(P)H dehydrogenase (quinone): BK054_05190.
  Menaquinol => 2,3-Epoxymenaquinone. 2,3-Epoxymenaquinone + Gla protein + H2O <=> Menaquinol + Gla protein precursor + CO2 + Oxygen (R09991, EC 4.1.1.90). Catalysed by vitamin K-dependent gamma-carboxylase: BK054_06570.
  Menaquinone => Menaquinol. Menaquinone + H+ + NADH <=> Menaquinol + NAD+ (R02964, EC 1.6.5.2). Catalysed by NAD(P)H dehydrogenase (quinone): BK054_09645, BK054_12295; NAD(P)H dehydrogenase (quinone): BK054_05190.
  3-(4-Hydroxyphenyl)pyruvate => Homogentisate. 3-(4-Hydroxyphenyl)pyruvate + Oxygen <=> Homogentisate + CO2 (R02521, EC 1.13.11.27). Catalysed by 4-hydroxyphenylpyruvate dioxygenase: BK054_06200.
  2-Polyprenyl-6-methoxy-1,4-benzoquinone + S-Adenosyl-L-methionine <=> 2-Polyprenyl-3-methyl-6-methoxy-1,4-benzoquinone + S-Adenosyl-L-homocysteine (R08774). Catalysed by demethylmenaquinone methyltransferase / 2-methoxy-6-polyprenyl-1,4-benzoquinol methylase: BK054_08605.
